Galactose metabolism in Lacticaseibacillus rhamnosus
Subsystem of Lactobacillus rhamnosus strain Lr044 (Tjmoutinho/Lactobacillus), a genome-scale metabolic model of Lacticaseibacillus rhamnosus. It holds 17 reactions and 40 genes.
The model file names no subsystems; reactions are grouped by the subsystem or pathway that their identifiers have in BiGG, VMH, KEGG or MetaCyc, so a group may be only a fragment of its pathway.

1. D-Galactonate hydro-lyase, EC 4.2.1.6
   D-Galactonate -> H2O + 2-Dehydro-3-deoxy-D-galactonate  (cytosol)
   Genes: (47715__SBML_DOTbSBML_DOT__peg_._1955 or 47715__SBML_DOTbSBML_DOT__peg_._505) or (47715__SBML_DOTbSBML_DOT__peg_._1955 or 47715__SBML_DOTbSBML_DOT__peg_._505)

2. UDPglucose 4-epimerase, EC 5.1.3.2
   UDP-glucose <-> UDP-galactose  (cytosol)
   Genes: 47715__SBML_DOTbSBML_DOT__peg_._2421 or 47715__SBML_DOTbSBML_DOT__peg_._3529 or 47715__SBML_DOTbSBML_DOT__peg_._3530

3. UDP-D-galactopyranose furanomutase, EC 5.4.99.9
   UDP-galactose <-> UDP-D-galacto-1,4-furanose  (cytosol)
   Genes: 47715__SBML_DOTbSBML_DOT__peg_._2853

4. UTP:alpha-D-galactose-1-phosphate uridylyltransferase, EC 2.7.7.10
   UTP + D-Galactose 1-phosphate <-> PPi + UDP-galactose  (cytosol)
   Genes: 47715__SBML_DOTbSBML_DOT__peg_._2422 or 47715__SBML_DOTbSBML_DOT__peg_._3479

5. a-galactosidase (stachyose), EC 3.2.1.22
   H2O + Stachyose -> Galactose + Melitose  (cytosol)
   Genes: 47715__SBML_DOTbSBML_DOT__peg_._1377 or 47715__SBML_DOTbSBML_DOT__peg_._1528 or 47715__SBML_DOTbSBML_DOT__peg_._2654 or 47715__SBML_DOTbSBML_DOT__peg_._2681 or 47715__SBML_DOTbSBML_DOT__peg_._311 or 47715__SBML_DOTbSBML_DOT__peg_._3171

6. melibiose galactohydrolase, EC 3.2.1.22
   H2O + Melibiose <-> D-Glucose + Galactose  (cytosol)
   Genes: 47715__SBML_DOTbSBML_DOT__peg_._1377 or 47715__SBML_DOTbSBML_DOT__peg_._1528 or 47715__SBML_DOTbSBML_DOT__peg_._2654 or 47715__SBML_DOTbSBML_DOT__peg_._2681 or 47715__SBML_DOTbSBML_DOT__peg_._311 or 47715__SBML_DOTbSBML_DOT__peg_._3171

7. ATP:D-galactose 1-phosphotransferase, EC 2.7.1.6
   ATP + Galactose <-> ADP + H+ + D-Galactose 1-phosphate  (cytosol)
   Genes: 47715__SBML_DOTbSBML_DOT__peg_._2420

8. Raffinose galactohydrolase, EC 3.2.1.22
   H2O + Melitose -> Sucrose + Galactose  (cytosol)
   Genes: 47715__SBML_DOTbSBML_DOT__peg_._1377 or 47715__SBML_DOTbSBML_DOT__peg_._1528 or 47715__SBML_DOTbSBML_DOT__peg_._2654 or 47715__SBML_DOTbSBML_DOT__peg_._2681 or 47715__SBML_DOTbSBML_DOT__peg_._311 or 47715__SBML_DOTbSBML_DOT__peg_._3171

9. sucrose glucohydrolase, EC 3.2.1.10, 3.2.1.20, 3.2.1.48
   H2O + Sucrose -> D-Glucose + D-Fructose  (cytosol)
   Genes: (47715__SBML_DOTbSBML_DOT__peg_._2614 or 47715__SBML_DOTbSBML_DOT__peg_._2687 or 47715__SBML_DOTbSBML_DOT__peg_._3596) or (47715__SBML_DOTbSBML_DOT__peg_._1907 or 47715__SBML_DOTbSBML_DOT__peg_._2334) or (47715__SBML_DOTbSBML_DOT__peg_._1385 or 47715__SBML_DOTbSBML_DOT__peg_._3362 or 47715__SBML_DOTbSBML_DOT__peg_._762)

10. Lactose 6-phosphate 6-phosphogalactohydrolase, EC 3.2.1.85
   H2O + Lactose-6-phosphate -> beta-D-Glucose + 6-Phospho-D-galactose  (cytosol)
   Genes: 47715__SBML_DOTbSBML_DOT__peg_._1852 or 47715__SBML_DOTbSBML_DOT__peg_._1853 or 47715__SBML_DOTbSBML_DOT__peg_._1971

11. D-Galactose 6-phosphate ketol-isomerase, EC 5.3.1.26
   6-Phospho-D-galactose <-> D-Tagatose 6-phosphate  (cytosol)
   Genes: 47715__SBML_DOTbSBML_DOT__peg_._2865 or 47715__SBML_DOTbSBML_DOT__peg_._2866

12. UTP:D-Tagatose 6-phosphate 1-phosphotransferase, EC 2.7.1.11
   UTP + D-Tagatose 6-phosphate <-> UDP + H+ + D-Tagatose 1,6-biphosphate  (cytosol)
   Genes: 47715__SBML_DOTbSBML_DOT__peg_._2354

13. CTP:D-Tagatose 6-phosphate 1-phosphotransferase, EC 2.7.1.11
   CTP + D-Tagatose 6-phosphate <-> H+ + CDP + D-Tagatose 1,6-biphosphate  (cytosol)
   Genes: 47715__SBML_DOTbSBML_DOT__peg_._2354

14. ATP:D-tagatose-6-phosphate 1-phosphotransferase, EC 2.7.1.11, 2.7.1.144, 2.7.1.56
   ATP + D-Tagatose 6-phosphate <-> ADP + H+ + D-Tagatose 1,6-biphosphate  (cytosol)
   Genes: ((47715__SBML_DOTbSBML_DOT__peg_._1348 or 47715__SBML_DOTbSBML_DOT__peg_._2732 or 47715__SBML_DOTbSBML_DOT__peg_._3827) and (47715__SBML_DOTbSBML_DOT__peg_._197 or 47715__SBML_DOTbSBML_DOT__peg_._3828 or 47715__SBML_DOTbSBML_DOT__peg_._3866)) or 47715__SBML_DOTbSBML_DOT__peg_._2354 or 47715__SBML_DOTbSBML_DOT__peg_._2420

15. ITP:D-Tagatose 6-phosphate 1-phosphotransferase, EC 2.7.1.11
   ITP + D-Tagatose 6-phosphate <-> H+ + IDP + D-Tagatose 1,6-biphosphate  (cytosol)
   Genes: 47715__SBML_DOTbSBML_DOT__peg_._2354

16. D-tagatose 1,6-bisphosphate D-glyceraldehyde-3-phosphate-lyase (glycerone-phosphate-forming), EC 4.1.2.40
   D-Tagatose 1,6-biphosphate <-> Glycerone-phosphate + Glyceraldehyde3-phosphate  (cytosol)
   Genes: 47715__SBML_DOTbSBML_DOT__peg_._1413 or 47715__SBML_DOTbSBML_DOT__peg_._2867 or 47715__SBML_DOTbSBML_DOT__peg_._2868 or 47715__SBML_DOTbSBML_DOT__peg_._791 or 47715__SBML_DOTbSBML_DOT__peg_._796

17. rxn03838, EC 3.2.1.22
   H2O + Manninotriose -> Galactose + Melibiose  (cytosol)
   Genes: 47715__SBML_DOTbSBML_DOT__peg_._1377 or 47715__SBML_DOTbSBML_DOT__peg_._1528 or 47715__SBML_DOTbSBML_DOT__peg_._2654 or 47715__SBML_DOTbSBML_DOT__peg_._2681 or 47715__SBML_DOTbSBML_DOT__peg_._311 or 47715__SBML_DOTbSBML_DOT__peg_._3171

Genes: 47715__SBML_DOTbSBML_DOT__peg_._2354, 47715__SBML_DOTbSBML_DOT__peg_._1348, 47715__SBML_DOTbSBML_DOT__peg_._2732, 47715__SBML_DOTbSBML_DOT__peg_._3827, 47715__SBML_DOTbSBML_DOT__peg_._197, 47715__SBML_DOTbSBML_DOT__peg_._3828, 47715__SBML_DOTbSBML_DOT__peg_._3866, 47715__SBML_DOTbSBML_DOT__peg_._2420, 47715__SBML_DOTbSBML_DOT__peg_._1955, 47715__SBML_DOTbSBML_DOT__peg_._505, 47715__SBML_DOTbSBML_DOT__peg_._2421, 47715__SBML_DOTbSBML_DOT__peg_._3529, 47715__SBML_DOTbSBML_DOT__peg_._3530, 47715__SBML_DOTbSBML_DOT__peg_._1413, 47715__SBML_DOTbSBML_DOT__peg_._2867, 47715__SBML_DOTbSBML_DOT__peg_._2868, 47715__SBML_DOTbSBML_DOT__peg_._791, 47715__SBML_DOTbSBML_DOT__peg_._796, 47715__SBML_DOTbSBML_DOT__peg_._2614, 47715__SBML_DOTbSBML_DOT__peg_._2687, 47715__SBML_DOTbSBML_DOT__peg_._3596, 47715__SBML_DOTbSBML_DOT__peg_._1907, 47715__SBML_DOTbSBML_DOT__peg_._2334, 47715__SBML_DOTbSBML_DOT__peg_._1385, 47715__SBML_DOTbSBML_DOT__peg_._3362, 47715__SBML_DOTbSBML_DOT__peg_._762, 47715__SBML_DOTbSBML_DOT__peg_._2853, 47715__SBML_DOTbSBML_DOT__peg_._2865, 47715__SBML_DOTbSBML_DOT__peg_._2866, 47715__SBML_DOTbSBML_DOT__peg_._1377, 47715__SBML_DOTbSBML_DOT__peg_._1528, 47715__SBML_DOTbSBML_DOT__peg_._2654, 47715__SBML_DOTbSBML_DOT__peg_._2681, 47715__SBML_DOTbSBML_DOT__peg_._311, 47715__SBML_DOTbSBML_DOT__peg_._3171, 47715__SBML_DOTbSBML_DOT__peg_._2422, 47715__SBML_DOTbSBML_DOT__peg_._3479, 47715__SBML_DOTbSBML_DOT__peg_._1852, 47715__SBML_DOTbSBML_DOT__peg_._1853, 47715__SBML_DOTbSBML_DOT__peg_._1971